Listeria_monocytogenes_Finland_1988 (opencobra/cobratoolbox): Nucleotide interconversion
Organism: Listeria monocytogenes
61 reactions and 27 genes.

1. adenylate kinase, EC 2.7.4.3
   ATP + AMP <-> 2 ADP  (cytosol)
   Genes: 393127.9.peg.2581

2. adenylate kinase (Inorganic triphosphate), EC 2.7.4.3
   AMP + triphosphate(5-) <-> Diphosphate + ADP  (cytosol)
   Genes: 393127.9.peg.2581

3. adentylate kinase (GTP), EC 2.7.4.10, 2.7.4.4
   AMP + GTP <-> ADP + GDP  (cytosol)
   Genes: 393127.9.peg.2581

4. adenylate cyclase, EC 4.6.1.1
   ATP -> Diphosphate + 3',5'-cyclic AMP(1-)  (cytosol)
   Genes: 393127.9.peg.975

5. ADPribose diphosphatase, EC 3.6.1.13
   H2O + ADPribose -> 2 H+ + AMP + alpha-D-Ribose 5-phosphate  (cytosol)
   Genes: 393127.9.peg.482 or 393127.9.peg.1984

6. adenylosuccinate synthase, EC 6.3.4.4
   GTP + L-aspartate(1-) + IMP -> 2 H+ + phosphate + GDP + N6-(1,2-Dicarboxyethyl)-AMP  (cytosol)
   Genes: 393127.9.peg.64

7. 3',5'-bisphosphate nucleotidase, EC 3.1.3.7, 3.1.3.97
   H2O + adenosine 3',5'-bismonophosphate(4-) -> phosphate + AMP  (cytosol)

8. ATPcytidine 5-phosphotransferase, EC 2.7.1.213, 2.7.1.48
   ATP + Cytidine -> H+ + ADP + CMP  (cytosol)
   Genes: 393127.9.peg.1506

9. cytidine kinase (GTP), EC 2.7.1.213, 2.7.1.48
   GTP + Cytidine -> H+ + GDP + CMP  (cytosol)
   Genes: 393127.9.peg.1506

10. cytidylate kinase (CMP), EC 2.7.4.14, 2.7.4.25
   ATP + CMP <-> ADP + CDP  (cytosol)
   Genes: 393127.9.peg.1957

11. adenylate kinase (CTP)
   AMP + CTP <-> ADP + CDP  (cytosol)
   Genes: 393127.9.peg.2581

12. nucleoside-diphosphate kinase (ATP:CDP), EC 2.7.4.6
   ATP + CDP <-> ADP + CTP  (cytosol)
   Genes: 393127.9.peg.1946

13. ribonucleoside-triphosphate reductase (CTP), EC 1.17.4.2
   CTP + Reduced thioredoxin -> H2O + dCTP + Oxidized thioredoxin  (cytosol)
   Genes: 393127.9.peg.295

14. adenylate kinase (dCTP)
   AMP + dCTP <-> ADP + dCDP  (cytosol)
   Genes: 393127.9.peg.2581

15. cytidylate kinase (dCMP), EC 2.7.4.13, 2.7.4.14, 2.7.4.25
   ATP + dCMP <-> ADP + dCDP  (cytosol)
   Genes: 393127.9.peg.1957

16. nucleoside-diphosphate kinase (ATP:dCDP), EC 2.7.4.6
   ATP + dCDP <-> ADP + dCTP  (cytosol)
   Genes: 393127.9.peg.1946

17. ribonucleoside-diphosphate reductase (CDP), EC 1.17.4.1
   CDP + Reduced thioredoxin -> H2O + dCDP + Oxidized thioredoxin  (cytosol)
   Genes: 393127.9.peg.2177 or 393127.9.peg.2178

18. deoxyuridine kinase (ATP:Deoxyuridine), EC 2.7.1.145, 2.7.1.21
   ATP + Deoxyuridine -> H+ + ADP + dUMP  (cytosol)
   Genes: 393127.9.peg.2513

19. thymidylate synthase, EC 2.1.1.45
   dUMP + 5,10-Methylenetetrahydrofolate -> 7,8-Dihydrofolate + dTMP  (cytosol)
   Genes: 393127.9.peg.1892

20. dTMP kinase, EC 2.7.4.12, 2.7.4.13, 2.7.4.9
   ATP + dTMP -> ADP + dTDP  (cytosol)
   Genes: 393127.9.peg.2664

21. adenylate kinase (dTTP)
   AMP + dTTP <-> ADP + dTDP  (cytosol)
   Genes: 393127.9.peg.2581

22. nucleoside-diphosphate kinase (ATP:dTDP), EC 2.7.4.6
   ATP + dTDP <-> ADP + dTTP  (cytosol)
   Genes: 393127.9.peg.1946

23. ATP:dUMP phosphotransferase
   ATP + dUMP <-> ADP + dUDP  (cytosol)
   Genes: 393127.9.peg.1319

24. adenylate kinase (dUTP)
   AMP + dUTP <-> ADP + dUDP  (cytosol)
   Genes: 393127.9.peg.2581

25. Nucleoside-diphosphate kinase (ATP:dUDP), EC 2.7.4.6
   ATP + dUDP <-> ADP + dUTP  (cytosol)
   Genes: 393127.9.peg.1946

26. deoxyuridine phosphorylase, EC 2.4.2.1, 2.4.2.2, 2.4.2.3
   phosphate + Deoxyuridine <-> 2-Deoxy-D-ribose 1-phosphate + uracil  (cytosol)
   Genes: 393127.9.peg.2013 or (393127.9.peg.1971 or 393127.9.peg.1874)

27. IMP dehydrogenase, EC 1.1.1.205
   H2O + NAD+ + IMP -> H+ + NADH + Xanthosine 5'-phosphate  (cytosol)
   Genes: 393127.9.peg.2730 or 393127.9.peg.144

28. GMP synthase, EC 6.3.5.2
   H2O + ATP + L-glutamine + Xanthosine 5'-phosphate -> 2 H+ + AMP + Diphosphate + L-glutamate(1-) + GMP  (cytosol)
   Genes: 393127.9.peg.1111

29. guanylate kinase (GMP:ATP), EC 2.7.4.8
   ATP + GMP <-> ADP + GDP  (cytosol)
   Genes: 393127.9.peg.1844

30. guanylate kinase (GMPdATP), EC 2.7.4.8
   dATP + GMP <-> GDP + dADP  (cytosol)
   Genes: 393127.9.peg.1844

31. adenylate kinase (dATP)
   AMP + dATP <-> ADP + dADP  (cytosol)
   Genes: 393127.9.peg.2581

32. Nucleoside-diphosphate kinase (ATP:dADP), EC 2.7.4.6
   ATP + dADP <-> ADP + dATP  (cytosol)
   Genes: 393127.9.peg.1946

33. ATP:AMP phosphotransferase Purine metabolism EC:2.7.4.11
   ATP + dAMP(2-) <-> ADP + dADP  (cytosol)
   Genes: 393127.9.peg.2581

34. 5'-nucleotidase (GMP), EC 3.1.3.5
   H2O + GMP -> phosphate + Guanosine  (cytosol)
   Genes: 393127.9.peg.142

35. 5'-nucleotidase (XMP), EC 3.1.3.5
   H2O + Xanthosine 5'-phosphate -> phosphate + xanthosine  (cytosol)
   Genes: 393127.9.peg.142

36. purine-nucleoside phosphorylase (Xanthosine), EC 2.4.2.-, 2.4.2.1
   phosphate + xanthosine <-> alpha-D-Ribose 1-phosphate + Xanthine  (cytosol)
   Genes: 393127.9.peg.1971 or 393127.9.peg.1874

37. purine-nucleoside phosphorylase (Adenosine), EC 2.4.2.1
   phosphate + Adenosine <-> Adenine + alpha-D-Ribose 1-phosphate  (cytosol)
   Genes: 393127.9.peg.1971 or 393127.9.peg.1874

38. adenine deaminase, EC 3.5.4.2
   H2O + H+ + Adenine -> Hypoxanthine + Ammonium  (cytosol)
   Genes: 393127.9.peg.1756

39. nucleoside-diphosphate kinase (ATP:GDP), EC 2.7.4.6
   ATP + GDP <-> GTP + ADP  (cytosol)
   Genes: 393127.9.peg.1946

40. nucleoside-diphosphate kinase (ATP:UDP), EC 2.7.4.6
   ATP + UDP <-> ADP + UTP  (cytosol)
   Genes: 393127.9.peg.1946

41. CTP synthase (NH3), EC 6.3.4.2
   ATP + Ammonium + UTP -> 2 H+ + phosphate + ADP + CTP  (cytosol)
   Genes: 393127.9.peg.2528

42. UTPcytidine 5-phosphotransferase
   UTP + Cytidine -> H+ + UDP + CMP  (cytosol)
   Genes: 393127.9.peg.1506

43. ribonucleoside-triphosphate reductase (UTP), EC 1.17.4.2
   Reduced thioredoxin + UTP -> H2O + dUTP + Oxidized thioredoxin  (cytosol)
   Genes: 393127.9.peg.295

44. Uridine triphosphate:AMP phosphotransferase
   AMP + UTP <-> ADP + UDP  (cytosol)
   Genes: 393127.9.peg.2581

45. 5'-nucleotidase (AMP), EC 3.1.3.5
   H2O + AMP -> phosphate + Adenosine  (cytosol)
   Genes: 393127.9.peg.142

46. ribonucleoside-diphosphate reductase (ADP), EC 1.17.4.1
   ADP + Reduced thioredoxin -> H2O + dADP + Oxidized thioredoxin  (cytosol)
   Genes: 393127.9.peg.2177 or 393127.9.peg.2178

47. ribonucleoside-diphosphate reductase (GDP), EC 1.17.4.1
   GDP + Reduced thioredoxin -> H2O + dGDP + Oxidized thioredoxin  (cytosol)
   Genes: 393127.9.peg.2177 or 393127.9.peg.2178

48. adenylate kinase (dGTP)
   AMP + dGTP <-> ADP + dGDP  (cytosol)
   Genes: 393127.9.peg.2581

49. deoxyguanylate kinase (dGMP:ATP), EC 2.7.4.12, 2.7.4.13, 2.7.4.8
   ATP + dGMP <-> ADP + dGDP  (cytosol)
   Genes: 393127.9.peg.1844

50. Nucleoside-diphosphate kinase (ATP:dGDP), EC 2.7.4.6
   ATP + dGDP <-> ADP + dGTP  (cytosol)
   Genes: 393127.9.peg.1946

51. ribonucleoside-diphosphate reductase (UDP), EC 1.17.4.1
   Reduced thioredoxin + UDP -> H2O + dUDP + Oxidized thioredoxin  (cytosol)
   Genes: 393127.9.peg.2177 or 393127.9.peg.2178

52. ribonucleoside-triphosphate reductase (ATP), EC 1.17.4.2
   ATP + Reduced thioredoxin -> H2O + dATP + Oxidized thioredoxin  (cytosol)
   Genes: 393127.9.peg.295

53. ribonucleoside-triphosphate reductase (GTP), EC 1.17.4.2
   GTP + Reduced thioredoxin -> H2O + dGTP + Oxidized thioredoxin  (cytosol)
   Genes: 393127.9.peg.295

54. thymidine kinase (ATP:thymidine), EC 2.7.1.145, 2.7.1.21
   ATP + Thymidine -> H+ + ADP + dTMP  (cytosol)
   Genes: 393127.9.peg.2513

55. UMP kinase, EC 2.7.4.14, 2.7.4.22, 2.7.4.4
   ATP + UMP <-> ADP + UDP  (cytosol)
   Genes: 393127.4.peg.1902

56. ITPcytidine 5-phosphotransferase
   Cytidine + ITP(3-) -> H+ + CMP + IDP(3-)  (cytosol)
   Genes: 393127.9.peg.1957

57. nucleoside-diphosphate kinase (ATP:IDP), EC 2.7.4.6
   ATP + IDP(3-) <-> ADP + ITP(3-)  (cytosol)
   Genes: 393127.9.peg.1946

58. deoxyadenosine kinase, EC 2.7.1.145, 2.7.1.74, 2.7.1.76
   ATP + 2-deoxyadenosine -> H+ + ADP + dAMP(2-)  (cytosol)
   Genes: 393127.9.peg.1718 and 393127.9.peg.1718

59. 5'-nucleotidase (dAMP), EC 3.1.3.5, 3.1.3.89
   H2O + dAMP(2-) -> phosphate + 2-deoxyadenosine  (cytosol)
   Genes: 393127.9.peg.142

60. 5'-nucleotidase (dGMP), EC 3.1.3.5, 3.1.3.89
   H2O + dGMP -> phosphate + Deoxyguanosine  (cytosol)
   Genes: 393127.9.peg.142

61. ATP:deoxyguanosine 5-phosphotransferase Purine metabolism EC:2.7.1.113
   ATP + Deoxyguanosine -> H+ + ADP + dGMP  (cytosol)
   Genes: 393127.9.peg.1718 and 393127.9.peg.1718

Genes: 393127.9.peg.1756, 393127.9.peg.2581, 393127.9.peg.975, 393127.9.peg.482, 393127.9.peg.1984, 393127.9.peg.64, 393127.9.peg.2528, 393127.9.peg.1506, 393127.9.peg.1957, 393127.9.peg.1718, 393127.9.peg.1844, 393127.9.peg.2664, 393127.9.peg.2513, 393127.9.peg.2013, 393127.9.peg.1971, 393127.9.peg.1874, 393127.9.peg.1111, 393127.9.peg.2730, 393127.9.peg.144, 393127.9.peg.1946, 393127.9.peg.142, 393127.9.peg.2177, 393127.9.peg.2178, 393127.9.peg.295, 393127.9.peg.1892, 393127.4.peg.1902, 393127.9.peg.1319